Pathway: Selenocompound metabolism - Synechococcus sp. WH 8109
KEGG pathway syh00450
Organism: Synechococcus sp. WH 8109 (Prokaryotes > Bacteria > Cyanobacteriota > Synechococcus)
The steps and any description are KEGG's general ones. This genome's genes are matched to them by orthology.
Class: Metabolism > Metabolism of other amino acids

Reactions:
- L-Selenocysteine => L-Alanine + Hydrogen selenide. L-Selenocysteine + Reduced acceptor <=> Hydrogen selenide + L-Alanine + Acceptor (R03599, EC 4.4.1.16). Catalysed by cysteine desulfurase / selenocysteine lyase: Syncc8109_2363.
- Hydrogen selenide => Selenophosphoric acid. ATP + Hydrogen selenide + H2O <=> AMP + Selenophosphoric acid + Orthophosphate (R03595, EC 2.7.9.3). Catalysed by selenide, water dikinase: Syncc8109_0184.
- Selenate => Adenylyl selenate. ATP + Selenate <=> Diphosphate + Adenylyl selenate (R04929, EC 2.7.7.4). Catalysed by sulfate adenylyltransferase: cysD (Syncc8109_0305).
- Se-Methyl-L-selenocysteine => Methaneselenol. Se-Methyl-L-selenocysteine + H2O <=> Pyruvate + Ammonia + Methaneselenol (R09366, EC 4.4.1.1). Catalysed by cystathionine gamma-lyase: metB (Syncc8109_2097).
- L-Selenocysteine => L-Selenocystathionine. O-Phosphorylhomoserine + L-Selenocysteine <=> L-Selenocystathionine + Orthophosphate (R04944, EC 2.5.1.48). Catalysed by cystathionine gamma-synthase: metC (Syncc8109_2098).
- Selenohomocysteine => L-Selenomethionine. Selenohomocysteine + 5-Methyltetrahydropteroyltri-L-glutamate <=> L-Selenomethionine + Tetrahydropteroyltri-L-glutamate (R09365, EC 2.1.1.13). Catalysed by 5-methyltetrahydrofolate--homocysteine methyltransferase: metH (Syncc8109_1303).
- L-Selenomethionine => Methaneselenol. L-Selenomethionine + H2O <=> Methaneselenol + Ammonia + 2-Oxobutanoate (R04770, EC 4.4.1.1). Catalysed by cystathionine gamma-lyase: metB.
- L-Selenomethionine => Selenomethionyl-tRNA(Met). ATP + L-Selenomethionine + tRNA(Met) <=> AMP + Diphosphate + Selenomethionyl-tRNA(Met) (R04773, EC 6.1.1.10). Catalysed by methionyl-tRNA synthetase: metG (Syncc8109_1328).
- L-Selenocysteine => L-Selenocystathionine. O-Succinyl-L-homoserine + L-Selenocysteine <=> L-Selenocystathionine + Succinate (R04946, EC 2.5.1.48). Catalysed by cystathionine gamma-synthase: metC.
- Selenite => Hydrogen selenide. Hydrogen selenide + 3 NADP+ + 3 H2O <=> Selenite + 3 NADPH + 5 H+ (R03596, EC 1.8.1.9). Catalysed by thioredoxin reductase (NADPH): Syncc8109_2081.
- Methylselenic acid => Methaneselenol. 2 NADPH + 2 H+ + Methylselenic acid <=> 2 NADP+ + 2 H2O + Methaneselenol (R09372, EC 1.8.1.9). Catalysed by thioredoxin reductase (NADPH): Syncc8109_2081.
